Path2Models BMID000000142286: genome-scale metabolic model of Chlamydia trachomatis serovar E (strain E/150)
Generated automatically from KEGG and MetaCyc with the SuBliMinaL Toolbox for the Path2Models project (PMID 24180668). The file also holds 918 placeholder transport steps without genes, one for each metabolite, which are not listed.

The model has 820 reactions, 1776 metabolites and 454 genes. Metabolites by compartment: intracellular 872, extracellular 871, biomass 33.
The model assigns no subsystems; reactions are grouped by the KEGG pathway of their KEGG reaction, so a group may be only a fragment of its pathway. Arrows are two-way because the pipeline did not curate directions.

Subsystems (reactions, genes):
- Reactions with no subsystem: 364, 151
- Purine metabolism: 48, 38
- Pyrimidine metabolism: 45, 36
- Fatty acid biosynthesis: 43, 11
- Glycolysis / Gluconeogenesis: 27, 32
- Aminoacyl-tRNA biosynthesis: 26, 42
- Pyruvate metabolism: 23, 25
- Citrate cycle (TCA cycle): 21, 19
- One carbon pool by folate: 21, 8
- Carbon fixation in photosynthetic organisms: 18, 20
- Phenylalanine, tyrosine and tryptophan biosynthesis: 17, 18
- Pentose phosphate pathway: 15, 20
- Carbon fixation pathways in prokaryotes: 15, 21
- Terpenoid backbone biosynthesis: 15, 18
- Valine, leucine and isoleucine degradation: 14, 10
- Peptidoglycan biosynthesis: 13, 15
- Folate biosynthesis: 13, 6
- Biotin metabolism: 13, 7
- Porphyrin and chlorophyll metabolism: 13, 20
- Methane metabolism: 12, 16
- Amino sugar and nucleotide sugar metabolism: 12, 17
- Ubiquinone and other terpenoid-quinone biosynthesis: 12, 4
- Lysine biosynthesis: 12, 16
- Glycerophospholipid metabolism: 12, 21
- Lipopolysaccharide biosynthesis: 12, 16
- Glycine, serine and threonine metabolism: 10, 15
- Riboflavin metabolism: 10, 10
- Starch and sucrose metabolism: 9, 10
- Glyoxylate and dicarboxylate metabolism: 8, 5
- Fructose and mannose metabolism: 7, 9
- Biosynthesis of unsaturated fatty acids: 7, 4
- Valine, leucine and isoleucine biosynthesis: 7, 2
- Pantothenate and CoA biosynthesis: 7, 5
- Cysteine and methionine metabolism: 5, 6
- Selenocompound metabolism: 5, 3
- Sulfur metabolism: 5, 2
- Galactose metabolism: 5, 2
- Butanoate metabolism: 5, 6
- Glutathione metabolism: 4, 5
- Alanine, aspartate and glutamate metabolism: 4, 3
- Nicotinate and nicotinamide metabolism: 4, 2
- Lipoic acid metabolism: 4, 5
- Propanoate metabolism: 3, 6
- D-Glutamine and D-glutamate metabolism: 3, 3
- Thiamine metabolism: 3, 5
- Glucosinolate biosynthesis: 3, 1
- Lysine degradation: 2, 3
- Glycerolipid metabolism: 2, 7
- Monoterpenoid biosynthesis: 2, 0
- Inositol phosphate metabolism: 1, 2
- Pentose and glucuronate interconversions: 1, 2
- Cyanoamino acid metabolism: 1, 2
- Benzoxazinoid biosynthesis: 1, 2
- Tetracycline biosynthesis: 1, 4
- Aflatoxin biosynthesis: 1, 4
- Zeatin biosynthesis: 1, 1
- Biosynthesis of ansamycins: 1, 1
- Toluene degradation: 1, 1
- Arginine and proline metabolism: 1, 1
- Fatty acid elongation: 1, 0
- Phenylalanine metabolism: 1, 1
- Tropane, piperidine and pyridine alkaloid biosynthesis: 1, 1
- D-Alanine metabolism: 1, 1
- alpha-Linolenic acid metabolism: 1, 1

Biomass reaction BIOMASS_REACTION: glycine + L-tyrosine zwitterion + L-aspartate(1-) + L-lysinium(1+) + L-threonine zwitterion + L-isoleucine zwitterion + L-leucine zwitterion + L-valine zwitterion + L-argininium(1+) + L-asparagine zwitterion + glutamate(1-) + L-glutamine zwitterion + L-proline + L-histidine zwitterion + L-alanine zwitterion + L-serine + L-cysteine zwitterion + L-methionine zwitterion + L-phenylalanine + L-tryptophan zwitterion + AMP + GMP(3-) + CMP + UMP(2-) + dAMP + dGMP(2-) + dCMP(2-) + dTMP + glycogen + ATP => ADP + phosphate + biomass